Lipopolysaccharide biosynthesis in Salmonella enterica subsp enterica serovar Agona str 31 H 09
Subsystem of AGORA2 Salmonella enterica subsp enterica serovar Agona str 31 H 09, a genome-scale metabolic model of Salmonella enterica subsp enterica serovar Agona str 31 H 09, version 2.01. It holds 30 reactions and 32 genes.

1. 3-deoxy-D-manno-octulosonic-acid 8-phosphate synthease, reversible (KDOPSr), EC 2.5.1.55
   D-Arabinose 5-phosphate + H2O + Phosphoenolpyruvate ⇌ 3-Deoxy-D-manno-octulosonate 8-phosphate + phosphate  (cytosol)
   Genes: SA31_RS17530

2. 3-deoxy-manno-octulosonate-8-phosphatase (KDOPP), EC 3.1.3.45
   H2O + 3-Deoxy-D-manno-octulosonate 8-phosphate → 3-Deoxy-D-manno-2-octulosonate + phosphate  (cytosol)
   Genes: SA31_RS25175

3. 3-deoxy-manno-octulosonate cytidylyltransferase (KDOCT2), EC 2.7.7.38
   CTP + 3-Deoxy-D-manno-2-octulosonate → CMP-3-deoxy-D-manno-octulosonate + Diphosphate  (cytosol)
   Genes: (SA31_RS19505 or WP_000011576.1) or (SA31_RS26300 or WP_000922422.1)

4. 3-deoxy-D-manno-octulosonic acid transferase (CDOSKT), EC 2.4.99.13
   CMP-3-deoxy-D-manno-octulosonate + KDO-lipid IV(A) ⇌ CMP + H+ + KDO(2)-lipid IV(A)  (cytosol)

5. Endotoxin Synthesis (lauroyl transferase) (EDTXS1), EC 2.3.1.-
   Dodecanoyl-ACP (n-C12:0ACP) + KDO(2)-lipid IV(A) → acyl carrier protein + KDO(2)-lipid IV(A) with laurate  (cytosol)
   Genes: WP_000163972.1 or SA31_RS07700 or SA31_RS17005 or SA31_RS20760

6. Endotoxin Synthesis (myristoyl transferase) (EDTXS2), EC 2.3.1.-
   KDO(2)-lipid IV(A) with laurate + Myristoyl-ACP (n-C14:0ACP) → acyl carrier protein + KDO(2)-lipid (A)  (cytosol)
   Genes: WP_000448398.1

7. heptosyltransferase I (LPS core synthesis) (HEPT1), EC 2.4.1.-
   ADP-L-glycero-D-manno-heptose + KDO(2)-lipid (A) → ADP + H+ + heptosyl-kdo2-lipidA  (cytosol)
   Genes: SA31_RS13825

8. heptosyltransferase II (LPS core synthesis) (HEPT2), EC 2.4.1.-
   ADP-L-glycero-D-manno-heptose + heptosyl-kdo2-lipidA → ADP + H+ + heptosyl-heptosyl-kdo2-lipidA  (cytosol)
   Genes: SA31_RS13830

9. LPS heptose kinase I (LPS core synthesis) (HEPK1), EC 2.7.1.166
   ATP + heptosyl-heptosyl-kdo2-lipidA → ADP + H+ + phospho-heptosyl-heptosyl-kdo2-lipidA  (cytosol)
   Genes: SA31_RS13785

10. heptosyltransferase III (LPS core synthesis) (HEPT3), EC 2.4.1.-
   ADP-L-glycero-D-manno-heptose + phospho-heptosyl-heptosyl-kdo2-lipidA → ADP + H+ + heptosyl-phospho-heptosyl-heptosyl-kdo2-lipidA  (cytosol)
   Genes: SA31_RS13775

11. LPS heptose kinase II (LPS core synthesis) (HEPK2), EC 2.7.1.167
   ATP + heptosyl-phospho-heptosyl-heptosyl-kdo2-lipidA → ADP + H+ + phospho-heptosyl-phospho-heptosyl-heptosyl-kdo2-lipidA  (cytosol)
   Genes: SA31_RS13805

12. 3-deoxy-D-manno-octulosonic acid transferase III (LPS core biosynthesis) (MOAT3C), EC 2.4.99.12
   CMP-3-deoxy-D-manno-octulosonate + phospho-heptosyl-phospho-heptosyl-heptosyl-kdo2-lipidA → CMP + H+ + kdo-phospho-heptosyl-phospho-heptosyl-heptosyl-kdo2-lipidA  (cytosol)
   Genes: SA31_RS13810

13. rhamnosyltransferase I (LPS core biosynthesis) (RHAT1), EC 2.4.1.-
   dTDP-L-rhamnose + kdo-phospho-heptosyl-phospho-heptosyl-heptosyl-kdo2-lipidA → dTDP + H+ + inner core oligosaccharide lipid A (E coli)  (cytosol)

14. glucosyltransferase I (LPS core synthesis) (GLCTR1), EC 2.4.1.-
   inner core oligosaccharide lipid A (E coli) + UDPglucose → glucosyl-inner core oligosaccharide lipid A + H+ + UDP  (cytosol)
   Genes: SA31_RS13780

15. galactosyltransferase I (LPS core synthesis) (GALT1), EC 2.4.1.-
   glucosyl-inner core oligosaccharide lipid A + UDPglucose → galactosyl-glucosyl-inner core oligosaccharide lipid A + H+ + UDP  (cytosol)
   Genes: SA31_RS13790

16. glucosyltransferase II (LPS core synthesis) (GLCTR2), EC 2.4.1.-
   galactosyl-glucosyl-inner core oligosaccharide lipid A + UDPglucose → glucosyl-galactosyl-glucosyl-inner core oligosaccharide lipid A + H+ + UDP  (cytosol)

17. glucosyltransferase III (LPS core synthesis) (GLCTR3), EC 2.4.1.-
   glucosyl-galactosyl-glucosyl-inner core oligosaccharide lipid A + UDPglucose → glucosyl-glucosyl-galactosyl-glucosyl-inner core oligosaccharide lipid A + H+ + UDP  (cytosol)

18. heptosyltransferase IV (LPS core synthesis) (HEPT4), EC 2.4.1.56
   ADP-L-glycero-D-manno-heptose + glucosyl-glucosyl-galactosyl-glucosyl-inner core oligosaccharide lipid A → ADP + core oligosaccharide lipid A + H+  (cytosol)
   Genes: SA31_RS13815

19. 3-deoxy-D-manno-octulosonic acid transferase (MOAT), EC 2.4.99.12
   CMP-3-deoxy-D-manno-octulosonate + 2,3,23-Tetrakis(beta-hydroxymyristoyl)-D-glucosaminyl-1,6-beta-D-glucosamine 1,4-bisphosphate → CMP + H+ + KDO-lipid IV(A)  (cytosol)

20. sedoheptulose 7-phosphate isomerase (reversible) (S7PIr), EC 5.3.1.-
   Sedoheptulose 7-phosphate ⇌ D-Glycero-D-manno-heptose 7-phosphate  (cytosol)

21. D-glycero-D-manno-heptose 7-phosphate kinase (GMHEPK), EC 2.7.1.167, 2.7.7.70
   ATP + D-Glycero-D-manno-heptose 7-phosphate → ADP + D-Glycero-D-manno-heptose 1,7-bisphosphate + H+  (cytosol)

22. D-glycero-D-manno-heptose 1,7-bisphosphate phosphatase (GMHEPPA), EC 3.1.3.82, 3.1.3.83
   D-Glycero-D-manno-heptose 1,7-bisphosphate + H2O → D-Glycero-D-manno-heptose 1-phosphate + phosphate  (cytosol)
   Genes: SA31_RS26175 or WP_000830109.1

23. D-glycero-D-manno-hepose 1-phosphate adenyltransferase (GMHEPAT), EC 2.7.1.167, 2.7.7.70
   ATP + D-Glycero-D-manno-heptose 1-phosphate + H+ → ADP-D-glycero-D-manno-heptose + Diphosphate  (cytosol)

24. ADP-D-glycero-D-manno-heptose epimerase (AGMHE), EC 5.1.3.20
   ADP-D-glycero-D-manno-heptose → ADP-L-glycero-D-manno-heptose  (cytosol)
   Genes: SA31_RS13835

25. dTDP-4-dehydrorhamnose reductase, reversible (TDPDRRr), EC 1.1.1.133
   dTDP-4-dehydro-6-deoxy-L-mannose(2-) + H+ + NADPH ⇌ dTDP-L-rhamnose + NADP+  (cytosol)
   Genes: SA31_RS21570 or SA31_RS21570

26. UDP-3-O-acetylglucosamine deacetylase (UHGADA), EC 3.5.1.108
   H2O + UDP-3-O-(3-hydroxytetradecanoyl)-N-acetylglucosamine → Acetate + UDP-3-O-(3-hydroxytetradecanoyl)-D-glucosamine  (cytosol)
   Genes: WP_000595487.1 or SA31_RS11735

27. UDP-3-O-(3-hydroxymyristoyl)glucosamine acyltransferase (U23GAAT), EC 2.3.1.191
   (R)-3-Hydroxytetradecanoyl-[acyl-carrier protein] + UDP-3-O-(3-hydroxytetradecanoyl)-D-glucosamine → acyl carrier protein + H+ + UDP-2,3-bis(3-hydroxytetradecanoyl)glucosamine  (cytosol)
   Genes: SA31_RS26280

28. Lipid A disaccaride synthase (LPADSS), EC 2.4.1.182
   2,3-Bis(3-hydroxytetradecanoyl)-beta-D-glucosaminyl 1-phosphate + UDP-2,3-bis(3-hydroxytetradecanoyl)glucosamine → H+ + Lipid A Disaccharide + UDP  (cytosol)
   Genes: SA31_RS26265 or WP_000741214.1

29. Tetraacyldisaccharide 4kinase (TDSK), EC 2.7.1.130
   ATP + Lipid A Disaccharide → ADP + H+ + 2,3,23-Tetrakis(beta-hydroxymyristoyl)-D-glucosaminyl-1,6-beta-D-glucosamine 1,4-bisphosphate  (cytosol)
   Genes: WP_000561696.1 or SA31_RS19490

30. UDP-sugar hydrolase (USHD), EC 3.6.1.45
   H2O + UDP-2,3-bis(3-hydroxytetradecanoyl)glucosamine → 2 H+ + 2,3-Bis(3-hydroxytetradecanoyl)-beta-D-glucosaminyl 1-phosphate + UMP  (cytosol)
   Genes: SA31_RS10350